One subsystem of . (ModelSEED/MicrobiomeNotebooks), a genome-scale metabolic model of Clostridium sporogenes ATCC 15579: 3 reactions and 5 genes.
The model file names no subsystems; reactions are grouped by the subsystem or pathway that their identifiers have in BiGG, VMH, KEGG or MetaCyc, so a group may be only a fragment of its pathway.

- H2O + Maltose → 2 D-Glucose in the cytosol. maltose glucohydrolase (EC 3.2.1.20), encoded by IBJDOL_08635.
- H2O + Trehalose 6-phosphate ⇌ D-Glucose + D-glucose-6-phosphate in the cytosol. alpha,alpha-Trehalose-6-phosphate phosphoglucohydrolase (EC 3.2.1.122, 3.2.1.93), encoded by IBJDOL_10285.
- H2O + maltose-6-phosphate → D-Glucose + D-glucose-6-phosphate in the cytosol. Maltose-6'-phosphate 6-phosphoglucohydrolase (EC 3.2.1.122), encoded by IBJDOL_01570 or IBJDOL_01625 or IBJDOL_01685.

Subsystem: Starch and sucrose metabolism